Pathway: Pinene, camphor and geraniol degradation - Alteromonas macleodii Black Sea 11
KEGG pathway amk00907
Organism: Alteromonas macleodii Black Sea 11 (Prokaryotes > Bacteria > other Gammaproteobacteria > Alteromonas)
The steps and any description are KEGG's general ones. This genome's genes are matched to them by orthology.
Class: Metabolism > Metabolism of terpenoids and polyketides

Reactions:
  Geraniol => Geranial. Geraniol + NADP+ <=> Geranial + NADPH + H+ (R03581, EC 1.1.1.183). Catalysed by alcohol/geraniol dehydrogenase (NADP+): AMBLS11_06865.
  3-Hydroxy-3-(4-methylpent-3-en-1-yl)glutaryl-CoA => 7-Methyl-3-oxo-6-octenoyl-CoA. 3-Hydroxy-3-(4-methylpent-3-en-1-yl)glutaryl-CoA <=> 7-Methyl-3-oxo-6-octenoyl-CoA + Acetate (R08090, EC 4.1.3.4). Catalysed by hydroxymethylglutaryl-CoA lyase: AMBLS11_07630.
  7-Methyl-3-oxo-6-octenoyl-CoA => 5-Methylhex-4-enoyl-CoA. 7-Methyl-3-oxo-6-octenoyl-CoA + CoA <=> 5-Methylhex-4-enoyl-CoA + Acetyl-CoA (R08091, EC 2.3.1.16). Catalysed by acetyl-CoA acyltransferase: fadA (AMBLS11_02580), fadI (AMBLS11_05860), AMBLS11_07985.
  (2E)-5-Methylhexa-2,4-dienoyl-CoA => 3-Hydroxy-5-methylhex-4-enoyl-CoA. (2E)-5-Methylhexa-2,4-dienoyl-CoA + H2O <=> 3-Hydroxy-5-methylhex-4-enoyl-CoA (R08093, EC 4.2.1.17). Catalysed by 3-hydroxyacyl-CoA dehydrogenase / enoyl-CoA hydratase / 3-hydroxybutyryl-CoA epimerase: fadJ (AMBLS11_05865); 3-hydroxyacyl-CoA dehydrogenase / enoyl-CoA hydratase / 3-hydroxybutyryl-CoA epimerase / enoyl-CoA isomerase: fadB (AMBLS11_02585).
  3-Hydroxy-5-methylhex-4-enoyl-CoA => 5-Methyl-3-oxo-4-hexenoyl-CoA. 3-Hydroxy-5-methylhex-4-enoyl-CoA + NAD+ <=> 5-Methyl-3-oxo-4-hexenoyl-CoA + NADH + H+ (R08094, EC 1.1.1.35). Catalysed by 3-hydroxyacyl-CoA dehydrogenase / enoyl-CoA hydratase / 3-hydroxybutyryl-CoA epimerase: fadJ; 3-hydroxyacyl-CoA dehydrogenase / enoyl-CoA hydratase / 3-hydroxybutyryl-CoA epimerase / enoyl-CoA isomerase: fadB.
  5-Methyl-3-oxo-4-hexenoyl-CoA => 3-Methylcrotonyl-CoA. 5-Methyl-3-oxo-4-hexenoyl-CoA + CoA <=> 3-Methylcrotonyl-CoA + Acetyl-CoA (R08095, EC 2.3.1.16). Catalysed by acetyl-CoA acyltransferase: fadA, fadI, AMBLS11_07985.
  cis-2-Methyl-5-isopropylhexa-2,5-dienoyl-CoA => 3-Hydroxy-2,6-dimethyl-5-methylene-heptanoyl-CoA. cis-2-Methyl-5-isopropylhexa-2,5-dienoyl-CoA + H2O <=> 3-Hydroxy-2,6-dimethyl-5-methylene-heptanoyl-CoA (R06411, EC 4.2.1.17). Catalysed by 3-hydroxyacyl-CoA dehydrogenase / enoyl-CoA hydratase / 3-hydroxybutyryl-CoA epimerase: fadJ; 3-hydroxyacyl-CoA dehydrogenase / enoyl-CoA hydratase / 3-hydroxybutyryl-CoA epimerase / enoyl-CoA isomerase: fadB.
  trans-2-Methyl-5-isopropylhexa-2,5-dienoyl-CoA => 3-Hydroxy-2,6-dimethyl-5-methylene-heptanoyl-CoA. trans-2-Methyl-5-isopropylhexa-2,5-dienoyl-CoA + H2O <=> 3-Hydroxy-2,6-dimethyl-5-methylene-heptanoyl-CoA (R06412, EC 4.2.1.17). Catalysed by 3-hydroxyacyl-CoA dehydrogenase / enoyl-CoA hydratase / 3-hydroxybutyryl-CoA epimerase: fadJ; 3-hydroxyacyl-CoA dehydrogenase / enoyl-CoA hydratase / 3-hydroxybutyryl-CoA epimerase / enoyl-CoA isomerase: fadB.
  Nerol => cis-Citral. Nerol + NADP+ <=> cis-Citral + NADPH + H+ (R08083, EC 1.1.1.183). Catalysed by alcohol/geraniol dehydrogenase (NADP+): AMBLS11_06865.
